One subsystem of Path2Models BMID000000140592, a genome-scale metabolic model of Roseburia hominis (strain DSM 16839 / NCIMB 14029 / A2-183): 2 reactions and 4 genes.
The model assigns no subsystems; reactions are grouped by the KEGG pathway of their KEGG reaction, so a group may be only a fragment of its pathway. Arrows are two-way because the pipeline did not curate directions.

1. L-tyrosine:2-oxoglutarate aminotransferase, EC 2.6.1.1, 2.6.1.5, 2.6.1.57, 2.6.1.9
   2-oxoglutarate + L-tyrosine zwitterion <-> 3-(4-hydroxyphenyl)pyruvate + L-glutamate  (intracellular)
   Genes: RHOM_RS10630 or hisC
   KEGG R00734

2. Prephenate:NAD+ oxidoreductase(decarboxylating), EC 1.3.1.12, 1.3.1.43, 1.3.1.52
   prephenate + NAD(+) <-> NADH(2-) + CO(2) + 3-(4-hydroxyphenyl)pyruvate  (intracellular)
   Genes: RHOM_RS07730 or MetaCyc_GHYQ_1609_MONOMER
   KEGG R01728

Genes: RHOM_RS10630, hisC, RHOM_RS07730, MetaCyc_GHYQ_1609_MONOMER

Subsystem: Novobiocin biosynthesis